beta-1,4-D-mannosyl-N-acetyl-D-glucosamine degradation in an organism or community that the file does not name
Subsystem of Generated from BioCyc Pathway/Genome Database (bernardnguyen/RetSynth), a genome-scale metabolic model of an organism or community that the file does not name. It holds 3 reactions and 1 gene.

reaction | equation | compartment | EC | gene rule | PMID
RXN-15203-CPD-16181/Pi//CPD-12541/MANNOSE-1P.35. | 4-O-beta-D-mannopyranosyl-N-acetyl-D-glucosamine + phosphate ⇌ N-acetyl-alpha-D-glucosamine + alpha-D-mannose 1-phosphate | CCO-CYTOSOL | 2.4.1.320 | G-43758 | -
RXN-15203-CPD-16181/Pi//N-ACETYL-D-GLUCOSAMINE/MANNOSE-1P.48. | 4-O-beta-D-mannopyranosyl-N-acetyl-D-glucosamine + phosphate ⇌ N-acetyl-beta-D-glucosamine + alpha-D-mannose 1-phosphate | CCO-CYTOSOL | 2.4.1.320 | G-43758 | -
RXN-15203 | 4-O-beta-D-mannopyranosyl-N-acetyl-D-glucosamine + phosphate ⇌ N-Acetyl-D-glucosamine + alpha-D-mannose 1-phosphate | CCO-CYTOSOL | 2.4.1.320 | G-43758 | -